One carbon pool by folate - Streptococcus suis JS14 (serotype 14)
KEGG pathway sui00670
Organism: Streptococcus suis JS14 (serotype 14) (Prokaryotes > Bacteria > Bacilli > Streptococcus)
Derived from the reference map by orthology, which does not show that the pathway is active here.
Class: Metabolism > Metabolism of cofactors and vitamins

C1-unit interconversion, prokaryotes (module M00140, complete in this genome)
Step 1: Tetrahydrofolate <=> 5,10-Methylenetetrahydrofolate. 5,10-Methylenetetrahydrofolate + Glycine + H2O <=> Tetrahydrofolate + L-Serine (R00945, EC 2.1.2.1). Catalysed by glycine hydroxymethyltransferase: glyA (SSUJS14_0933).
Step 2: 5,10-Methylenetetrahydrofolate <=> 5,10-Methenyltetrahydrofolate. 5,10-Methylenetetrahydrofolate + NADP+ <=> 5,10-Methenyltetrahydrofolate + NADPH (R01220, EC 1.5.1.5). Catalysed by methylenetetrahydrofolate dehydrogenase (NADP+) / methenyltetrahydrofolate cyclohydrolase: SSUJS14_0461.
Step 3: 5,10-Methenyltetrahydrofolate <=> 10-Formyltetrahydrofolate. 5,10-Methenyltetrahydrofolate + H2O <=> 10-Formyltetrahydrofolate + H+ (R01655, EC 3.5.4.9). Catalysed by methylenetetrahydrofolate dehydrogenase (NADP+) / methenyltetrahydrofolate cyclohydrolase: SSUJS14_0461.
Step 4: 10-Formyltetrahydrofolate <=> Tetrahydrofolate. Tetrahydrofolate + Formate + ATP <=> ADP + Orthophosphate + 10-Formyltetrahydrofolate (R00943, EC 6.3.4.3). Catalysed by formate--tetrahydrofolate ligase: SSUJS14_0779.

Further reactions
- L-Methionine => S-Adenosyl-L-methionine. Orthophosphate + Diphosphate + S-Adenosyl-L-methionine <=> ATP + L-Methionine + H2O (R00177, EC 2.5.1.6). Catalysed by S-adenosylmethionine synthetase: SSUJS14_0654, SSUJS14_1591.
- 5,10-Methylenetetrahydrofolate <=> Dihydrofolate. dUMP + 5,10-Methylenetetrahydrofolate <=> Dihydrofolate + dTMP (R02101, EC 2.1.1.45). Catalysed by thymidylate synthase: thyA (SSUJS14_0917).
- Dihydrofolate <=> Tetrahydrofolate. Tetrahydrofolate + NAD+ <=> Dihydrofolate + NADH + H+ (R00936, EC 1.5.1.3). Catalysed by dihydrofolate reductase: SSUJS14_0918.
- Dihydrofolate <=> Tetrahydrofolate. Tetrahydrofolate + NADP+ <=> Dihydrofolate + NADPH + H+ (R00939, EC 1.5.1.3). Catalysed by dihydrofolate reductase: SSUJS14_0918.
- 5,10-Methylenetetrahydrofolate => 5-Methyltetrahydrofolate. 5-Methyltetrahydrofolate + NAD+ <=> 5,10-Methylenetetrahydrofolate + NADH + H+ (R07168, EC 1.5.1.54). Catalysed by methylenetetrahydrofolate reductase (NADH): SSUJS14_1739.
- Folinic acid => 5,10-Methenyltetrahydrofolate. ATP + Folinic acid + H+ <=> ADP + Orthophosphate + 5,10-Methenyltetrahydrofolate (R02301, EC 6.3.3.2). Catalysed by 5-formyltetrahydrofolate cyclo-ligase: SSUJS14_2000.
- 5,10-Methenyltetrahydrofolate => Tetrahydrofolate. 5'-Phosphoribosylglycinamide + 5,10-Methenyltetrahydrofolate + H2O <=> 5'-Phosphoribosyl-N-formylglycinamide + Tetrahydrofolate (R04326, EC 2.1.2.2). Catalysed by phosphoribosylglycinamide formyltransferase 1: purN (SSUJS14_0031).
- 10-Formyltetrahydrofolate <=> Tetrahydrofolate. 10-Formyltetrahydrofolate + 5'-Phosphoribosylglycinamide <=> Tetrahydrofolate + 5'-Phosphoribosyl-N-formylglycinamide (R04325, EC 2.1.2.2). Catalysed by phosphoribosylglycinamide formyltransferase 1: purN.
- 10-Formyltetrahydrofolate <=> Tetrahydrofolate. 10-Formyltetrahydrofolate + 1-(5'-Phosphoribosyl)-5-amino-4-imidazolecarboxamide <=> Tetrahydrofolate + 1-(5'-Phosphoribosyl)-5-formamido-4-imidazolecarboxamide (R04560, EC 2.1.2.3). Catalysed by phosphoribosylaminoimidazolecarboxamide formyltransferase / IMP cyclohydrolase: purH (SSUJS14_0032).
- L-Homocysteine => L-Methionine. S-Methyl-L-methionine + L-Homocysteine <=> 2 L-Methionine (R11063, EC 2.1.1.10). Catalysed by homocysteine S-methyltransferase: mmuM (SSUJS14_1983).
- Folate => Tetrahydrofolate. Tetrahydrofolate + 2 NAD+ <=> Folate + 2 NADH + 2 H+ (R00937, EC 1.5.1.3). Catalysed by dihydrofolate reductase: SSUJS14_0918.
- Folate => Tetrahydrofolate. Tetrahydrofolate + 2 NADP+ <=> Folate + 2 NADPH + 2 H+ (R00940, EC 1.5.1.3). Catalysed by dihydrofolate reductase: SSUJS14_0918.
- Folate <=> Dihydrofolate. Dihydrofolate + NAD+ <=> Folate + NADH + H+ (R02235, EC 1.5.1.3). Catalysed by dihydrofolate reductase: SSUJS14_0918.
- Folate <=> Dihydrofolate. Dihydrofolate + NADP+ <=> Folate + NADPH + H+ (R02236, EC 1.5.1.3). Catalysed by dihydrofolate reductase: SSUJS14_0918.

Other genes on the map
- SSUJS14_1796: pyruvate/2-oxoglutarate dehydrogenase complex, dihydrolipoamide dehydrogenase (E3) component,-like enzyme [K00382; EC 1.8.1.4]

Modules complete in this genome
- C1-unit interconversion, prokaryotes (M00140)
